Carbon metabolism - Helicobacter pylori SJM180
KEGG pathway hpm01200
Organism: Helicobacter pylori SJM180 (Prokaryotes > Bacteria > Campylobacterota > Helicobacter)
Projected from a reference pathway through KEGG orthologs, so not all of it need apply to this organism.
Class: Pathway map

Carbon metabolism is the most basic aspect of life. This map presents an overall view of central carbon metabolism, where the number of carbons is shown for each compound denoted by a circle, excluding a cofactor (CoA, CoM, THF, or THMPT) that is replaced by an asterisk. The map contains carbon utilization pathways of glycolysis (map00010), pentose phosphate pathway (map00030), and citrate cycle (map00020), and six known carbon fixation pathways (map00710 and map00720) as well as some pathways of methane metabolism (map00680). The six carbon fixation pathways are: (1) reductive pentose phosphate cycle (Calvin cycle) in plants and cyanobacteria that perform oxygenic photosynthesis, (2) reductive citrate cycle in photosynthetic green sulfur bacteria and some chemolithoautotrophs, (3) 3-hydroxypropionate bi-cycle in photosynthetic green nonsulfur bacteria, two variants of 4-hydroxybutyrate pathways in Crenarchaeota called (4) hydroxypropionate-hydroxybutyrate cycle and (5) dicarboxylate-hydroxybutyrate cycle, and (6) reductive acetyl-CoA pathway in methanogenic bacteria.

[Pentose phosphate pathway, non-oxidative phase, fructose-6P => ribose-5P (module M00007, complete in this genome)]
(1) D-Fructose 6-phosphate + D-Glyceraldehyde 3-phosphate <=> D-Erythrose 4-phosphate + D-Xylulose 5-phosphate (R01067, EC 2.2.1.1). Catalysed by transketolase: HPSJM_01905.
(2) D-Erythrose 4-phosphate + D-Fructose 6-phosphate <=> Sedoheptulose 7-phosphate + D-Glyceraldehyde 3-phosphate. Sedoheptulose 7-phosphate + D-Glyceraldehyde 3-phosphate <=> D-Erythrose 4-phosphate + D-Fructose 6-phosphate (R08575, EC 2.2.1.2). Catalysed by transaldolase: HPSJM_07625.
(3) Sedoheptulose 7-phosphate + D-Glyceraldehyde 3-phosphate <=> D-Ribose 5-phosphate + D-Xylulose 5-phosphate (R01641, EC 2.2.1.1). Catalysed by transketolase: HPSJM_01905.
(4) D-Xylulose 5-phosphate <=> D-Ribulose 5-phosphate. D-Ribulose 5-phosphate <=> D-Xylulose 5-phosphate (R01529, EC 5.1.3.1). Catalysed by ribulose-phosphate 3-epimerase: HPSJM_07925.
(5) D-Ribulose 5-phosphate <=> D-Ribose 5-phosphate. D-Ribose 5-phosphate <=> D-Ribulose 5-phosphate (R01056, EC 5.3.1.6). Catalysed by ribose 5-phosphate isomerase B: HPSJM_02905.

[Entner-Doudoroff pathway, glucose-6P => glyceraldehyde-3P + pyruvate (module M00008, complete in this genome)]
(1) beta-D-Glucose 6-phosphate => D-Glucono-1,5-lactone 6-phosphate. beta-D-Glucose 6-phosphate + NADP+ <=> D-Glucono-1,5-lactone 6-phosphate + NADPH + H+ (R02736, EC 1.1.1.363, 1.1.1.49). Catalysed by glucose-6-phosphate 1-dehydrogenase: HPSJM_05435.
(2) D-Glucono-1,5-lactone 6-phosphate => 6-Phospho-D-gluconate. D-Glucono-1,5-lactone 6-phosphate + H2O <=> 6-Phospho-D-gluconate (R02035, EC 3.1.1.31). Catalysed by 6-phosphogluconolactonase: HPSJM_05440.
(3) 6-Phospho-D-gluconate => 2-Dehydro-3-deoxy-6-phospho-D-gluconate. 6-Phospho-D-gluconate <=> 2-Dehydro-3-deoxy-6-phospho-D-gluconate + H2O (R02036, EC 4.2.1.12). Catalysed by phosphogluconate dehydratase: HPSJM_05430.
(4) 2-Dehydro-3-deoxy-6-phospho-D-gluconate <=> D-Glyceraldehyde 3-phosphate + Pyruvate (R05605, EC 4.1.2.14). Catalysed by 2-dehydro-3-deoxyphosphogluconate aldolase / (4S)-4-hydroxy-2-oxoglutarate aldolase: HPSJM_05425.

[Citrate cycle, first carbon oxidation, oxaloacetate => 2-oxoglutarate (module M00010, complete in this genome)]
(1) Oxaloacetate + Acetyl-CoA <=> Citrate. Citrate + CoA <=> Acetyl-CoA + H2O + Oxaloacetate (R00351, EC 2.3.3.1). Catalysed by citrate synthase: gltA (HPSJM_00150).
(2) Citrate => Isocitrate. Citrate <=> cis-Aconitate + H2O (R01325, EC 4.2.1.3). Catalysed by aconitate hydratase 2 / 2-methylisocitrate dehydratase: HPSJM_03950. Then: Isocitrate <=> cis-Aconitate + H2O (R01900, EC 4.2.1.3). Catalysed by aconitate hydratase 2 / 2-methylisocitrate dehydratase: HPSJM_03950. Alternatively: Citrate <=> Isocitrate (R01324, EC 4.2.1.3). Catalysed by aconitate hydratase 2 / 2-methylisocitrate dehydratase: HPSJM_03950.
(3) Isocitrate => 2-Oxoglutarate. Isocitrate + NADP+ <=> Oxalosuccinate + NADPH + H+ (R01899, EC 1.1.1.42). Catalysed by isocitrate dehydrogenase: HPSJM_00155. Then: Oxalosuccinate <=> 2-Oxoglutarate + CO2 (R00268, EC 1.1.1.42). Catalysed by isocitrate dehydrogenase: HPSJM_00155. Alternatively: Isocitrate + NADP+ <=> 2-Oxoglutarate + CO2 + NADPH + H+ (R00267, EC 1.1.1.42). Catalysed by isocitrate dehydrogenase: HPSJM_00155.

[Cysteine biosynthesis, serine => cysteine (module M00021, complete in this genome)]
(1) L-Serine => O-Acetyl-L-serine. L-Serine + Acetyl-CoA <=> O-Acetyl-L-serine + CoA (R00586, EC 2.3.1.30). Catalysed by serine O-acetyltransferase: HPSJM_06050.
(2) O-Acetyl-L-serine + Hydrogen sulfide => L-Cysteine. O-Acetyl-L-serine + Hydrogen sulfide <=> L-Cysteine + Acetate (R00897, EC 2.5.1.47). Catalysed by cysteine synthase: HPSJM_00600.

[Reductive pentose phosphate cycle (Calvin cycle) (module M00165, partly present)]
(1) CO2 + D-Ribulose 1,5-bisphosphate => 3-Phospho-D-glycerate. Reaction R00024. No gene is listed for this step.
(2) 3-Phospho-D-glycerate <=> 3-Phospho-D-glyceroyl phosphate. ATP + 3-Phospho-D-glycerate <=> ADP + 3-Phospho-D-glyceroyl phosphate (R01512, EC 2.7.2.3). Catalysed by phosphoglycerate kinase: pgk (HPSJM_06740).
(3) 3-Phospho-D-glyceroyl phosphate <=> D-Glyceraldehyde 3-phosphate. D-Glyceraldehyde 3-phosphate + Orthophosphate + NAD+ <=> 3-Phospho-D-glyceroyl phosphate + NADH + H+ (R01061, EC 1.2.1.12). Catalysed by glyceraldehyde 3-phosphate dehydrogenase (phosphorylating): HPSJM_04690, HPSJM_06745.
(4) D-Glyceraldehyde 3-phosphate <=> Glycerone phosphate (R01015, EC 5.3.1.1). Catalysed by triosephosphate isomerase (TIM): tpiA (HPSJM_01055).
(5) D-Glyceraldehyde 3-phosphate + Glycerone phosphate <=> D-Fructose 1,6-bisphosphate. D-Fructose 1,6-bisphosphate <=> Glycerone phosphate + D-Glyceraldehyde 3-phosphate (R01068, EC 4.1.2.13). Catalysed by fructose-bisphosphate aldolase, class II: HPSJM_00950.
(6) D-Fructose 1,6-bisphosphate => D-Fructose 6-phosphate. D-Fructose 1,6-bisphosphate + H2O <=> D-Fructose 6-phosphate + Orthophosphate (R00762, EC 3.1.3.11). Catalysed by fructose-1,6-bisphosphatase I: HPSJM_07930.
(7) D-Fructose 6-phosphate + D-Glyceraldehyde 3-phosphate <=> D-Erythrose 4-phosphate + D-Xylulose 5-phosphate. Reaction R01067 (HPSJM_01905), as in step 1 of module M00007.
(8) D-Erythrose 4-phosphate + Glycerone phosphate => Sedoheptulose 1,7-bisphosphate. Sedoheptulose 1,7-bisphosphate <=> Glycerone phosphate + D-Erythrose 4-phosphate (R01829, EC 4.1.2.13). Catalysed by fructose-bisphosphate aldolase, class II: HPSJM_00950.
(9) From the product of step 7: D-Erythrose 4-phosphate + D-Fructose 6-phosphate <=> Sedoheptulose 7-phosphate + D-Glyceraldehyde 3-phosphate. Reaction R08575 (HPSJM_07625), as in step 2 of module M00007.
(10) From the product of step 8: Sedoheptulose 1,7-bisphosphate => Sedoheptulose 7-phosphate. Reaction R01845. No gene is listed for this step.
(11) Sedoheptulose 7-phosphate + D-Glyceraldehyde 3-phosphate <=> D-Ribose 5-phosphate + D-Xylulose 5-phosphate. Reaction R01641 (HPSJM_01905), as in step 3 of module M00007.
(12) D-Ribose 5-phosphate <=> D-Ribulose 5-phosphate. Reaction R01056 (HPSJM_02905), as in step 5 of module M00007.
(13) From the product of step 11: D-Xylulose 5-phosphate <=> D-Ribulose 5-phosphate. Reaction R01529 (HPSJM_07925), as in step 4 of module M00007.
(14) D-Ribulose 5-phosphate => D-Ribulose 1,5-bisphosphate. Reaction R01523. No gene is listed for this step.

[Pentose phosphate pathway (Pentose phosphate cycle) (module M00004, partly present)]
(1) beta-D-Glucose 6-phosphate => D-Glucono-1,5-lactone 6-phosphate. Reaction R02736 (HPSJM_05435), as in step 1 of module M00008. Alternatively: beta-D-Glucose 6-phosphate + NAD+ <=> D-Glucono-1,5-lactone 6-phosphate + NADH + H+ (R10907, EC 1.1.1.363). Catalysed by glucose-6-phosphate 1-dehydrogenase: HPSJM_05435.
(2) D-Glucono-1,5-lactone 6-phosphate => 6-Phospho-D-gluconate. Reaction R02035 (HPSJM_05440), as in step 2 of module M00008.
(3) 6-Phospho-D-gluconate => D-Ribulose 5-phosphate. Reaction R01528 or R10221. No gene is listed for this step.
(4) D-Ribulose 5-phosphate <=> D-Xylulose 5-phosphate. Reaction R01529 (HPSJM_07925), as in step 4 of module M00007.
(5) From the product of step 3: D-Ribulose 5-phosphate <=> D-Ribose 5-phosphate. Reaction R01056 (HPSJM_02905), as in step 5 of module M00007.
(6) D-Ribose 5-phosphate + D-Xylulose 5-phosphate <=> Sedoheptulose 7-phosphate + D-Glyceraldehyde 3-phosphate. Reaction R01641 (HPSJM_01905), as in step 3 of module M00007.
(7) Sedoheptulose 7-phosphate + D-Glyceraldehyde 3-phosphate <=> D-Erythrose 4-phosphate + D-Fructose 6-phosphate. Reaction R08575 (HPSJM_07625), as in step 2 of module M00007.
(8) D-Erythrose 4-phosphate + D-Xylulose 5-phosphate <=> D-Fructose 6-phosphate + D-Glyceraldehyde 3-phosphate. Reaction R01067 (HPSJM_01905), as in step 1 of module M00007.
(9) D-Fructose 6-phosphate <=> alpha-D-Glucose 6-phosphate. alpha-D-Glucose 6-phosphate <=> D-Fructose 6-phosphate (R13199, EC 5.3.1.9). Catalysed by glucose-6-phosphate isomerase: pgi (HPSJM_05795).
(10) alpha-D-Glucose 6-phosphate <=> beta-D-Glucose 6-phosphate (R02739, EC 5.3.1.9). Catalysed by glucose-6-phosphate isomerase: pgi.

[Glycolysis (Embden-Meyerhof pathway), glucose => pyruvate (module M00001, partly present)]
(1) alpha-D-Glucose => alpha-D-Glucose 6-phosphate. ATP + alpha-D-Glucose <=> ADP + alpha-D-Glucose 6-phosphate (R01786, EC 2.7.1.2). Catalysed by glucokinase: glk (HPSJM_05445).
(2) alpha-D-Glucose 6-phosphate <=> D-Fructose 6-phosphate. Reaction R13199 (pgi), as in step 9 of module M00004.
(3) D-Fructose 6-phosphate => D-Fructose 1,6-bisphosphate. Reaction R00756 or R05805. No gene is listed for this step.
(4) D-Fructose 1,6-bisphosphate <=> Glycerone phosphate + D-Glyceraldehyde 3-phosphate. Reaction R01068 (HPSJM_00950), as in step 5 of module M00165.
(5) Glycerone phosphate <=> D-Glyceraldehyde 3-phosphate. Reaction R01015 (tpiA), as in step 4 of module M00165.
(6) D-Glyceraldehyde 3-phosphate <=> 3-Phospho-D-glyceroyl phosphate. Reaction R01061 (HPSJM_04690, HPSJM_06745), as in step 3 of module M00165.
(7) 3-Phospho-D-glyceroyl phosphate <=> 3-Phospho-D-glycerate. Reaction R01512 (pgk), as in step 2 of module M00165.
(8) 3-Phospho-D-glycerate <=> 2-Phospho-D-glycerate. 2-Phospho-D-glycerate <=> 3-Phospho-D-glycerate (R01518, EC 5.4.2.12). Catalysed by 2,3-bisphosphoglycerate-independent phosphoglycerate mutase: HPSJM_04975.
(9) 2-Phospho-D-glycerate <=> Phosphoenolpyruvate. 2-Phospho-D-glycerate <=> Phosphoenolpyruvate + H2O (R00658, EC 4.2.1.11). Catalysed by enolase 1/2/3: eno (HPSJM_00840).
(10) Phosphoenolpyruvate => Pyruvate. Reaction R00200. No gene is listed for this step.

[Citrate cycle (TCA cycle, Krebs cycle) (module M00009, partly present)]
(1) Acetyl-CoA + Oxaloacetate <=> Citrate. Reaction R00351 (gltA), as in step 1 of module M00010.
(2) Citrate => Isocitrate. Reaction R01325 (HPSJM_03950), as in step 2 of module M00010. Then: Reaction R01900 (HPSJM_03950), as in step 2 of module M00010. Alternatively: Reaction R01324 (HPSJM_03950), as in step 2 of module M00010.
(3) Isocitrate => 2-Oxoglutarate. Reaction R01899 (HPSJM_00155), as in step 3 of module M00010. Then: Reaction R00268 (HPSJM_00155), as in step 3 of module M00010. Alternatively: Reaction R00267 (HPSJM_00155), as in step 3 of module M00010.
(4) 2-Oxoglutarate + Enzyme N6-(lipoyl)lysine => [Dihydrolipoyllysine-residue succinyltransferase] S-succinyldihydrolipoyllysine. Reaction R00621 then R03316 or R01700. No gene is listed for this step.
(5) [Dihydrolipoyllysine-residue succinyltransferase] S-succinyldihydrolipoyllysine => Succinyl-CoA + Enzyme N6-(dihydrolipoyl)lysine. Reaction R02570. No gene is listed for this step.
(6) Enzyme N6-(dihydrolipoyl)lysine => Enzyme N6-(lipoyl)lysine. Reaction R07618. No gene is listed for this step.
* Alternative to steps 4-5: 2-Oxoglutarate <=> Succinyl-CoA. 2 Reduced ferredoxin + Succinyl-CoA + CO2 + 2 H+ <=> 2 Oxidized ferredoxin + 2-Oxoglutarate + CoA (R01197, EC 1.2.7.11, 1.2.7.3). Catalysed by 2-oxoglutarate/2-oxoacid ferredoxin oxidoreductase subunit alpha: oorA (HPSJM_02985); 2-oxoglutarate/2-oxoacid ferredoxin oxidoreductase subunit beta: oorB (HPSJM_02990); 2-oxoglutarate ferredoxin oxidoreductase subunit delta: oorD (HPSJM_02980); 2-oxoglutarate ferredoxin oxidoreductase subunit gamma: oorC (HPSJM_02995).
(7) Succinyl-CoA <=> Succinate. Reaction R00405 or R00432 or R00727 or R10343. No gene is listed for this step.
(8) Succinate <=> Fumarate. Reaction R02164. No gene is listed for this step.
(9) Fumarate <=> (S)-Malate. (S)-Malate <=> Fumarate + H2O (R01082, EC 4.2.1.2). Catalysed by fumarate hydratase, class II: fumC (HPSJM_06645).
(10) (S)-Malate => Oxaloacetate. (S)-Malate + Quinone <=> Oxaloacetate + Hydroquinone (R00361, EC 1.1.5.4). Catalysed by malate dehydrogenase (quinone): HPSJM_00490.

[Serine biosynthesis, glycerate-3P => serine (module M00020, partly present)]
(1) 3-Phospho-D-glycerate => 3-Phosphonooxypyruvate. 3-Phospho-D-glycerate + NAD+ <=> 3-Phosphonooxypyruvate + NADH + H+ (R01513, EC 1.1.1.95). Catalysed by D-3-phosphoglycerate dehydrogenase / 2-oxoglutarate reductase: HPSJM_05200.
(2) 3-Phosphonooxypyruvate => O-Phospho-L-serine. Reaction R04173. No gene is listed for this step.
(3) O-Phospho-L-serine => L-Serine. O-Phospho-L-serine + H2O <=> L-Serine + Orthophosphate (R00582, EC 3.1.3.3). Catalysed by phosphoserine phosphatase: HPSJM_03320.

[Further reactions]
* Acetyl-CoA => Malonyl-CoA. ATP + Acetyl-CoA + HCO3- <=> ADP + Orthophosphate + Malonyl-CoA (R00742, EC 6.4.1.2). Catalysed by acetyl-CoA carboxylase, biotin carboxylase subunit: HPSJM_05340; acetyl-CoA carboxylase carboxyl transferase subunit alpha: HPSJM_02825; acetyl-CoA carboxylase carboxyl transferase subunit beta: HPSJM_04845; acetyl-CoA carboxylase biotin carboxyl carrier protein: HPSJM_05335.
* Acetoacetyl-CoA <=> Acetyl-CoA. 2 Acetyl-CoA <=> CoA + Acetoacetyl-CoA (R00238, EC 2.3.1.9). Catalysed by acetyl-CoA C-acetyltransferase: HPSJM_03500.
* Acetyl-CoA <=> Pyruvate. 2 Reduced ferredoxin + Acetyl-CoA + CO2 + 2 H+ <=> 2 Oxidized ferredoxin + Pyruvate + CoA (R01196, EC 1.2.7.1, 1.2.7.11). Catalysed by pyruvate ferredoxin oxidoreductase alpha subunit: porA (HPSJM_05490); pyruvate ferredoxin oxidoreductase beta subunit: HPSJM_05495; pyruvate ferredoxin oxidoreductase delta subunit: porD (HPSJM_05485); 2-oxoglutarate/2-oxoacid ferredoxin oxidoreductase subunit alpha: oorA; 2-oxoglutarate/2-oxoacid ferredoxin oxidoreductase subunit beta: oorB.
* Pyruvate => Phosphoenolpyruvate. ATP + Pyruvate + H2O <=> AMP + Phosphoenolpyruvate + Orthophosphate (R00199, EC 2.7.9.2). Catalysed by pyruvate, water dikinase: HPSJM_00660.
* Acetyl-CoA <=> Pyruvate. Pyruvate + CoA + Oxidized flavodoxin <=> Acetyl-CoA + CO2 + Reduced flavodoxin (R10866, EC 1.2.8.1). Catalysed by pyruvate synthase (flavodoxin) subunit D: porD.
* Hydrogen peroxide => Oxygen. 2 Hydrogen peroxide <=> Oxygen + 2 H2O (R00009, EC 1.11.1.6). Catalysed by catalase: HPSJM_02425, HPSJM_04440.
* Glycine => L-Serine. 5,10-Methylenetetrahydrofolate + Glycine + H2O <=> Tetrahydrofolate + L-Serine (R00945, EC 2.1.2.1). Catalysed by glycine hydroxymethyltransferase: HPSJM_01005.
* Acetate <=> Acetyl phosphate. ATP + Acetate <=> ADP + Acetyl phosphate (R00315, EC 2.7.2.1). Catalysed by acetate kinase: HPSJM_04590.
* Acetate => Acetyl-CoA. ATP + Acetate + CoA <=> AMP + Diphosphate + Acetyl-CoA (R00235, EC 6.2.1.1). Catalysed by acetyl-CoA synthetase: HPSJM_02120.
* 10-Formyltetrahydrofolate => 5,10-Methenyltetrahydrofolate. 5,10-Methenyltetrahydrofolate + H2O <=> 10-Formyltetrahydrofolate + H+ (R01655, EC 3.5.4.9). Catalysed by methylenetetrahydrofolate dehydrogenase (NADP+) / methenyltetrahydrofolate cyclohydrolase: HPSJM_02920.
* 5,10-Methenyltetrahydrofolate => 5,10-Methylenetetrahydrofolate. 5,10-Methylenetetrahydrofolate + NADP+ <=> 5,10-Methenyltetrahydrofolate + NADPH (R01220, EC 1.5.1.5). Catalysed by methylenetetrahydrofolate dehydrogenase (NADP+) / methenyltetrahydrofolate cyclohydrolase: HPSJM_02920.
* D-Ribose 5-phosphate <=> 5-Phospho-alpha-D-ribose 1-diphosphate. ATP + D-Ribose 5-phosphate <=> AMP + 5-Phospho-alpha-D-ribose 1-diphosphate (R01049, EC 2.7.6.1). Catalysed by ribose-phosphate pyrophosphokinase: HPSJM_03760.
* (Z)-But-2-ene-1,2,3-tricarboxylate <=> (2S,3R)-3-Hydroxybutane-1,2,3-tricarboxylate. (2S,3R)-3-Hydroxybutane-1,2,3-tricarboxylate <=> (Z)-But-2-ene-1,2,3-tricarboxylate + H2O (R04425, EC 4.2.1.99). Catalysed by aconitate hydratase 2 / 2-methylisocitrate dehydratase: HPSJM_03950.
* alpha-D-Glucose 6-phosphate <=> beta-D-Fructose 6-phosphate (R02740, EC 5.3.1.9). Catalysed by glucose-6-phosphate isomerase: pgi.
* L-Serine => Ammonia + Pyruvate. L-Serine <=> Pyruvate + Ammonia (R00220, EC 4.3.1.17). Catalysed by L-serine dehydratase: HPSJM_00715.
* Formamide => Formate + Ammonia. Formamide + H2O <=> Formate + Ammonia (R00524, EC 3.5.1.49). Catalysed by formamidase: amiF (HPSJM_06180).

[Modules complete in this genome]
* Cysteine biosynthesis, serine => cysteine (M00021)
* Citrate cycle, first carbon oxidation, oxaloacetate => 2-oxoglutarate (M00010)
* PRPP biosynthesis, ribose-5P => PRPP (M00005)
* Pentose phosphate pathway, non-oxidative phase, fructose-6P => ribose-5P (M00007)
* Entner-Doudoroff pathway, glucose-6P => glyceraldehyde-3P + pyruvate (M00008)
